Cardiolipin Biosynthesis CL(16:1(9Z)/18:1(9Z)/18:0/22:5(4Z,7Z,10Z,13Z,16Z)) (SMP0210057)

Organism: Homo sapiens
Category: Metabolite Pathway / Metabolic

Summary
Cardiolipin (CL) is an important component of the inner mitochondrial membrane where it constitutes about 20% of the total lipid composition. It is essential for the optimal function of numerous enzymes that are involved in mitochondrial energy metabolism (Wikipedia). Cardiolipin biosynthesis occurs mainly in the mitochondria, but there also exists an alternative synthesis route for CDP-diacylglycerol that takes place in the endoplasmic reticulum. This second route may supplement this pathway. All membrane-localized enzymes are coloured dark green in the image. First, dihydroxyacetone phosphate (or glycerone phosphate) from glycolysis is used by the cytosolic enzyme glycerol-3-phosphate dehydrogenase [NAD(+)] to synthesize sn-glycerol 3-phosphate. Second, the mitochondrial outer membrane enzyme glycerol-3-phosphate acyltransferase esterifies an acyl-group to the sn-1 position of sn-glycerol 3-phosphate to form 1-acyl-sn-glycerol 3-phosphate (lysophosphatidic acid or LPA). Third, the enzyme 1-acyl-sn-glycerol-3-phosphate acyltransferase converts LPA into phosphatidic acid (PA or 1,2-diacyl-sn-glycerol 3-phosphate) by esterifying an acyl-group to the sn-2 position of the glycerol backbone. PA is then transferred to the inner mitochondrial membrane to continue cardiolipin synthesis. Fourth, magnesium-dependent phosphatidate cytidylyltransferase catalyzes the conversion of PA into CDP-diacylglycerol. Fifth, CDP-diacylglycerol--glycerol-3-phosphate 3-phosphatidyltransferase synthesizes phosphatidylglycerophosphate (PGP). Sixth, phosphatidylglycerophosphatase and protein-tyrosine phosphatase dephosphorylates PGP to form phosphatidylglycerol (PG). Last, cardiolipin synthase catalyzes the synthesis of cardiolipin by transferring a phosphatidyl group from a second CDP-diacylglycerol to PG. It requires a divalent metal cation cofactor.

References
PMID 16678169, PMID 21173190, PMID 22409430, PMID 16460752, PMID 24549054, PMID 7772607, PMID 14702039, PMID 17974005